Transport reactions in Homo sapiens (part 20 of 21)
Subsystem of blankName (saracardoso/Metabolic_Models), a genome-scale metabolic model of Homo sapiens. It holds 4034 reactions and 586 genes.

3795. Malonate Transport, Antiport with Chloride (MAR10361)
   chloride [extracellular] + malonate [cytosol] -> chloride [cytosol] + malonate [extracellular]
   Evidence: PMID 3627105 Closed in the default model.

3796. Secretion of P-Cresol Sulfate (MAR10466)
   P-Cresol Sulfate [cytosol] -> P-Cresol Sulfate [extracellular]
   Evidence: PMID 21343587

3797. Uptake of P-Cresol Sulfate (MAR10467)
   P-Cresol Sulfate [extracellular] -> P-Cresol Sulfate [cytosol]
   Evidence: PMID 21343587 Closed in the default model.

3798. 3-Hydroxycinnamic Acid Uptake (MAR10468)
   3-Hydroxycinnamic Acid [extracellular] -> 3-Hydroxycinnamic Acid [cytosol]
   Evidence: PMID 12904817 Closed in the default model.

3799. 3-Hydroxycinanmic Acid Secretion (MAR10469)
   3-Hydroxycinnamic Acid [cytosol] -> 3-Hydroxycinnamic Acid [extracellular]
   Evidence: PMID 12904817 Closed in the default model.

3800. 3-Hydroxyphenylpropionic Acid Uptake (MAR10470)
   3-Hydroxyphenylpropionic Acid (3-Hppa) [extracellular] -> 3-Hydroxyphenylpropionic Acid (3-Hppa) [cytosol]
   Evidence: PMID 12904817, 12663291 Closed in the default model.

3801. 3-Hydroxyphenylpropionic Acid Secretion (MAR10471)
   3-Hydroxyphenylpropionic Acid (3-Hppa) [cytosol] -> 3-Hydroxyphenylpropionic Acid (3-Hppa) [extracellular]
   Evidence: PMID 12904817, 12663291 Closed in the default model.

3802. Transport of L-Normetanephrine (MAR10479)
   normetanephrine [extracellular] -> normetanephrine [cytosol]
   Evidence: PMID 24870542 Closed in the default model.

3803. L-Normetanephrine Seceretion via Secretory Vesicle (ATP Driven) (MAR11314)
   2 ATP [cytosol] + 2 H2O [cytosol] + 3 normetanephrine [cytosol] -> 2 ADP [cytosol] + 2 H+ [cytosol] + 2 Pi [cytosol] + 3 normetanephrine [extracellular]
   Evidence: PMID 21749716

3804. N-Acetylneuraminate Proton Symport (MAR11308), EC 3.1.4.12
   H+ [extracellular] + N-acetylneuraminate [extracellular] -> H+ [cytosol] + N-acetylneuraminate [cytosol]
   Evidence: PMID 21749716 Closed in the default model.

3805. N-Acetylneuraminate Export (MAR11323)
   N-acetylneuraminate [cytosol] -> N-acetylneuraminate [extracellular]
   Evidence: PMID 25901891

3806. Transport of 1-Phosphatidyl-1D-Myo-Inositol (MAR11583)
   PI pool [cytosol] -> PI pool [extracellular]
   Evidence: PMID 8145081 Closed in the default model.

3807. Transport of 1-Phosphatidyl-1D-Myo-Inositol, Vescicular (MAR11649), EC 3.6.3.44, 3.6.3.1
   PI pool [extracellular] -> PI pool [cytosol]
   Evidence: PMID 10856719

3808. Transport of 1-Palmitoylglycerophosphoinositol (MAR11584)
   1-Palmitoylglycerophosphoinositol [cytosol] -> 1-Palmitoylglycerophosphoinositol [extracellular]
   Evidence: PMID 8145081 Closed in the default model.

3809. Transport of 1-Palmitoylglycerophosphoinositol, Vescicular (MAR11651)
   1-Palmitoylglycerophosphoinositol [extracellular] -> 1-Palmitoylglycerophosphoinositol [cytosol]
   Evidence: PMID 10856719 Closed in the default model.

3810. Transport of 1-Arachidonoylglycerophosphoinositol (MAR11585)
   1-Arachidonoylglycerophosphoinositol [cytosol] -> 1-Arachidonoylglycerophosphoinositol [extracellular]
   Evidence: PMID 8145081 Closed in the default model.

3811. Transport of 1-Arachidonoylglycerophosphoinositol, Vescicular (MAR11650)
   1-Arachidonoylglycerophosphoinositol [extracellular] -> 1-Arachidonoylglycerophosphoinositol [cytosol]
   Evidence: PMID 10856719 Closed in the default model.

3812. Transport of 1-Stearoylglycerophosphoinositol (MAR11586)
   1-Stearoylglycerophosphoinositol [cytosol] -> 1-Stearoylglycerophosphoinositol [extracellular]
   Evidence: PMID 8145081 Closed in the default model.

3813. Transport of 1-Stearoylglycerophosphoinositol, Vescicular (MAR11652)
   1-Stearoylglycerophosphoinositol [extracellular] -> 1-Stearoylglycerophosphoinositol [cytosol]
   Evidence: PMID 10856719 Closed in the default model.

3814. Transport of 1-Docosahexenoylglycerophosphocholine (Delta 4, 7, 10, 13, 16, 19), Sn1-Lpc (22:6) (MAR11587), EC 3.6.3.44, 3.6.3.1
   ATP [cytosol] + H2O [cytosol] + 1-Docosahexenoylglycerophosphocholine (Delta 4, 7, 10, 13, 16, 19), Sn1-Lpc (22:6) [cytosol] -> ADP [cytosol] + H+ [cytosol] + Pi [cytosol] + 1-Docosahexenoylglycerophosphocholine (Delta 4, 7, 10, 13, 16, 19), Sn1-Lpc (22:6) [extracellular]
   Genes: ABCB4 or ATP8B1 or ATP8B2 or ABCA1 or ATP10A
   Evidence: PMID 9070263, 11355874, 25947375 Closed in the default model.

3815. Transport of 1-Docosahexenoylglycerophosphocholine (Delta 4, 7, 10, 13, 16, 19), Sn1-Lpc (22:6), Vescicular (MAR11674), EC 3.6.3.44, 3.6.3.1
   1-Docosahexenoylglycerophosphocholine (Delta 4, 7, 10, 13, 16, 19), Sn1-Lpc (22:6) [extracellular] -> 1-Docosahexenoylglycerophosphocholine (Delta 4, 7, 10, 13, 16, 19), Sn1-Lpc (22:6) [cytosol]
   Evidence: PMID 10856719 Closed in the default model.

3816. Transport of 2-Linoleoylglycerophosphocholine (MAR11588), EC 3.6.3.44, 3.6.3.1
   ATP [cytosol] + H2O [cytosol] + 2-Linoleoylglycerophosphocholine [cytosol] -> ADP [cytosol] + H+ [cytosol] + Pi [cytosol] + 2-Linoleoylglycerophosphocholine [extracellular]
   Genes: ABCB4 or ATP8B1 or ATP8B2 or ABCA1 or ATP10A
   Evidence: PMID 9070263, 11355874, 25947375 Closed in the default model.

3817. Transport of 2-Linoleoylglycerophosphocholine, Vescicular (MAR11653)
   2-Linoleoylglycerophosphocholine [extracellular] -> 2-Linoleoylglycerophosphocholine [cytosol]
   Evidence: PMID 10856719 Closed in the default model.

3818. Transport of 2-Oleoylglycerophosphocholine (MAR11589), EC 3.6.3.44, 3.6.3.1
   ATP [cytosol] + H2O [cytosol] + 2-Oleoylglycerophosphocholine [cytosol] -> ADP [cytosol] + H+ [cytosol] + Pi [cytosol] + 2-Oleoylglycerophosphocholine [extracellular]
   Genes: ABCB4 or ATP8B1 or ATP8B2 or ABCA1 or ATP10A
   Evidence: PMID 9070263, 11355874, 25947375 Closed in the default model.

3819. Transport of 2-Oleoylglycerophosphocholine, Vescicular (MAR11654)
   2-Oleoylglycerophosphocholine [extracellular] -> 2-Oleoylglycerophosphocholine [cytosol]
   Evidence: PMID 10856719 Closed in the default model.

3820. Transport of 2-Stearoylglycerophosphocholine (MAR11590), EC 3.6.3.44, 3.6.3.1
   ATP [cytosol] + H2O [cytosol] + 2-Stearoylglycerophosphocholine [cytosol] -> ADP [cytosol] + H+ [cytosol] + Pi [cytosol] + 2-Stearoylglycerophosphocholine [extracellular]
   Genes: ABCB4 or ATP8B1 or ATP8B2 or ABCA1 or ATP10A
   Evidence: PMID 9070263, 11355874, 25947375 Closed in the default model.

3821. Transport of 2-Stearoylglycerophosphocholine, Vescicular (MAR11655)
   2-Stearoylglycerophosphocholine [extracellular] -> 2-Stearoylglycerophosphocholine [cytosol]
   Evidence: PMID 10856719 Closed in the default model.

3822. Transport of 1-Arachidonoyl-Glycero-3-Phosphocholine (MAR11591), EC 3.6.3.44, 3.6.3.1
   ATP [cytosol] + H2O [cytosol] + 1-Arachidonoyl-Glycero-3-Phosphocholine [cytosol] -> ADP [cytosol] + H+ [cytosol] + Pi [cytosol] + 1-Arachidonoyl-Glycero-3-Phosphocholine [extracellular]
   Genes: ABCB4 or ATP8B1 or ATP8B2 or ABCA1 or ATP10A
   Evidence: PMID 9070263, 11355874, 25947375 Closed in the default model.

3823. Transport of 1-Arachidonoyl-Glycero-3-Phosphocholine, Vescicular (MAR11656)
   1-Arachidonoyl-Glycero-3-Phosphocholine [extracellular] -> 1-Arachidonoyl-Glycero-3-Phosphocholine [cytosol]
   Evidence: PMID 10856719 Closed in the default model.

3824. Transport of 1-Docosahexaenoylglycerophosphocholine (MAR11592), EC 3.6.3.44, 3.6.3.1
   ATP [cytosol] + H2O [cytosol] + 1-Docosahexaenoylglycerophosphocholine [cytosol] -> ADP [cytosol] + H+ [cytosol] + Pi [cytosol] + 1-Docosahexaenoylglycerophosphocholine [extracellular]
   Genes: ABCB4 or ATP8B1 or ATP8B2 or ABCA1 or ATP10A
   Evidence: PMID 9070263, 11355874, 25947375 Closed in the default model.

3825. Transport of 1-Docosahexaenoylglycerophosphocholine, Vescicular (MAR11657)
   1-Docosahexaenoylglycerophosphocholine [extracellular] -> 1-Docosahexaenoylglycerophosphocholine [cytosol]
   Evidence: PMID 10856719 Closed in the default model.

3826. Transport of 1-Eicosadienoylglycerophosphocholine (Delta 11, 14) (MAR11593), EC 3.6.3.44, 3.6.3.1
   ATP [cytosol] + H2O [cytosol] + 1-Eicosadienoylglycerophosphocholine (Delta 11,14) [cytosol] -> ADP [cytosol] + H+ [cytosol] + Pi [cytosol] + 1-Eicosadienoylglycerophosphocholine (Delta 11,14) [extracellular]
   Genes: ABCB4 or ATP8B1 or ATP8B2 or ABCA1 or ATP10A
   Evidence: PMID 9070263, 11355874, 25947375 Closed in the default model.

3827. Transport of 1-Eicosadienoylglycerophosphocholine (Delta 11, 14), Vescicular (MAR11658)
   1-Eicosadienoylglycerophosphocholine (Delta 11,14) [extracellular] -> 1-Eicosadienoylglycerophosphocholine (Delta 11,14) [cytosol]
   Evidence: PMID 10856719 Closed in the default model.

3828. Transport of 1-Eicosatrienoylglycerophosphocholine (Delta 11, 14, 17) (MAR11594), EC 3.6.3.44, 3.6.3.1
   ATP [cytosol] + H2O [cytosol] + 1-Eicosatrienoylglycerophosphocholine (Delta 11, 14, 17) [cytosol] -> ADP [cytosol] + H+ [cytosol] + Pi [cytosol] + 1-Eicosatrienoylglycerophosphocholine (Delta 11, 14, 17) [extracellular]
   Genes: ABCB4 or ATP8B1 or ATP8B2 or ABCA1 or ATP10A
   Evidence: PMID 9070263, 11355874, 25947375 Closed in the default model.

3829. Transport of 1-Eicosatrienoylglycerophosphocholine (Delta 11, 14, 17), Vescicular (MAR11659)
   1-Eicosatrienoylglycerophosphocholine (Delta 11, 14, 17) [extracellular] -> 1-Eicosatrienoylglycerophosphocholine (Delta 11, 14, 17) [cytosol]
   Evidence: PMID 10856719 Closed in the default model.

3830. Transport of 1-Heptadecanoylglycerophosphocholine (MAR11595), EC 3.6.3.44, 3.6.3.1
   ATP [cytosol] + H2O [cytosol] + 1-Heptadecanoylglycerophosphocholine [cytosol] -> ADP [cytosol] + H+ [cytosol] + Pi [cytosol] + 1-Heptadecanoylglycerophosphocholine [extracellular]
   Genes: ABCB4 or ATP8B1 or ATP8B2 or ABCA1 or ATP10A
   Evidence: PMID 9070263, 11355874, 25947375 Closed in the default model.

3831. Transport of 1-Heptadecanoylglycerophosphocholine, Vescicular (MAR11660)
   1-Heptadecanoylglycerophosphocholine [extracellular] -> 1-Heptadecanoylglycerophosphocholine [cytosol]
   Evidence: PMID 10856719 Closed in the default model.

3832. Transport of 1-Linoleoylglycerophosphocholine (Delta 9, 12) (MAR11596), EC 3.6.3.44, 3.6.3.1
   ATP [cytosol] + H2O [cytosol] + 1-Linoleoylglycerophosphocholine (Delta 9,12) [cytosol] -> ADP [cytosol] + H+ [cytosol] + Pi [cytosol] + 1-Linoleoylglycerophosphocholine (Delta 9,12) [extracellular]
   Genes: ABCB4 or ATP8B1 or ATP8B2 or ABCA1 or ATP10A
   Evidence: PMID 9070263, 11355874, 25947375 Closed in the default model.

3833. Transport of 1-Linoleoylglycerophosphocholine (Delta 9, 12), Vescicular (MAR11661), EC 3.6.3.44, 3.6.3.1
   1-Linoleoylglycerophosphocholine (Delta 9,12) [extracellular] -> 1-Linoleoylglycerophosphocholine (Delta 9,12) [cytosol]
   Evidence: PMID 10856719 Closed in the default model.

3834. Transport of 1-Myristoylglycerophosphocholine (MAR11597), EC 3.6.3.44, 3.6.3.1
   ATP [cytosol] + H2O [cytosol] + 1-Myristoylglycerophosphocholine [cytosol] -> ADP [cytosol] + H+ [cytosol] + Pi [cytosol] + 1-Myristoylglycerophosphocholine [extracellular]
   Genes: ABCB4 or ATP8B1 or ATP8B2 or ABCA1 or ATP10A
   Evidence: PMID 9070263, 11355874, 25947375 Closed in the default model.

3835. Transport of 1-Myristoylglycerophosphocholine, Vescicular (MAR11662)
   1-Myristoylglycerophosphocholine [extracellular] -> 1-Myristoylglycerophosphocholine [cytosol]
   Evidence: PMID 10856719 Closed in the default model.

3836. Transport of 1-Pentadecanoylglycerophosphocholine, Sn1-Lpc (15:0) (MAR11598), EC 3.6.3.44, 3.6.3.1
   ATP [cytosol] + H2O [cytosol] + 1-Pentadecanoylglycerophosphocholine, Sn1-Lpc (15:0) [cytosol] -> ADP [cytosol] + H+ [cytosol] + Pi [cytosol] + 1-Pentadecanoylglycerophosphocholine, Sn1-Lpc (15:0) [extracellular]
   Genes: ABCB4 or ATP8B1 or ATP8B2 or ABCA1 or ATP10A
   Evidence: PMID 9070263, 11355874, 25947375 Closed in the default model.

3837. Transport of 1-Pentadecanoylglycerophosphocholine, Sn1-Lpc (15:0), Vescicular (MAR11663)
   1-Pentadecanoylglycerophosphocholine, Sn1-Lpc (15:0) [extracellular] -> 1-Pentadecanoylglycerophosphocholine, Sn1-Lpc (15:0) [cytosol]
   Evidence: PMID 10856719 Closed in the default model.

3838. Transport of 1-Octadeca-Trienoylglycerophosphocholine, Sn1-Lpc (18:3, Delta 9, 12, 15) (MAR11599), EC 3.6.3.44, 3.6.3.1
   ATP [cytosol] + H2O [cytosol] + 1-Octadeca-Trienoylglycerophosphocholine, Sn1-Lpc (18:3, Delta 9, 12, 15) [cytosol] -> ADP [cytosol] + H+ [cytosol] + Pi [cytosol] + 1-Octadeca-Trienoylglycerophosphocholine, Sn1-Lpc (18:3, Delta 9, 12, 15) [extracellular]
   Genes: ABCB4 or ATP8B1 or ATP8B2 or ABCA1 or ATP10A
   Evidence: PMID 9070263, 11355874, 25947375 Closed in the default model.

3839. Transport of 1-Octadeca-Trienoylglycerophosphocholine, Sn1-Lpc (18:3, Delta 9, 12, 15), Vescicular (MAR11664)
   1-Octadeca-Trienoylglycerophosphocholine, Sn1-Lpc (18:3, Delta 9, 12, 15) [extracellular] -> 1-Octadeca-Trienoylglycerophosphocholine, Sn1-Lpc (18:3, Delta 9, 12, 15) [cytosol]
   Evidence: PMID 10856719 Closed in the default model.

3840. Transport of 1-Octadeca-Trienoylglycerophosphocholine, Sn1-Lpc (18:3, Delta 6, 9, 12) (MAR11600), EC 3.6.3.44, 3.6.3.1
   ATP [cytosol] + H2O [cytosol] + 1-Octadeca-Trienoylglycerophosphocholine, Sn1-Lpc (18:3, Delta 6, 9, 12) [cytosol] -> ADP [cytosol] + H+ [cytosol] + Pi [cytosol] + 1-Octadeca-Trienoylglycerophosphocholine, Sn1-Lpc (18:3, Delta 6, 9, 12) [extracellular]
   Genes: ABCB4 or ATP8B1 or ATP8B2 or ABCA1 or ATP10A
   Evidence: PMID 9070263, 11355874, 25947375 Closed in the default model.

3841. Transport of 1-Octadeca-Trienoylglycerophosphocholine, Sn1-Lpc (18:3, Delta 6, 9, 12), Vescicular (MAR11665)
   1-Octadeca-Trienoylglycerophosphocholine, Sn1-Lpc (18:3, Delta 6, 9, 12) [extracellular] -> 1-Octadeca-Trienoylglycerophosphocholine, Sn1-Lpc (18:3, Delta 6, 9, 12) [cytosol]
   Evidence: PMID 10856719 Closed in the default model.

3842. Transport of 1-NoNADecanoylglycerophosphocholine, Sn1-Lpc (19:0) (MAR11601), EC 3.6.3.44, 3.6.3.1
   ATP [cytosol] + H2O [cytosol] + 1-Nonadecanoylglycerophosphocholine, Sn1-Lpc (19:0) [cytosol] -> ADP [cytosol] + H+ [cytosol] + Pi [cytosol] + 1-Nonadecanoylglycerophosphocholine, Sn1-Lpc (19:0) [extracellular]
   Genes: ABCB4 or ATP8B1 or ATP8B2 or ABCA1 or ATP10A
   Evidence: PMID 9070263, 11355874, 25947375 Closed in the default model.

3843. Transport of 1-NoNADecanoylglycerophosphocholine, Sn1-Lpc (19:0), Vescicular (MAR11666), EC 3.6.3.44, 3.6.3.1
   1-Nonadecanoylglycerophosphocholine, Sn1-Lpc (19:0) [extracellular] -> 1-Nonadecanoylglycerophosphocholine, Sn1-Lpc (19:0) [cytosol]
   Evidence: PMID 10856719 Closed in the default model.

3844. Transport of 1-Eicosenoylglycerophosphocholine (Delta 11) , Sn1-Lpc (20:1) (MAR11602), EC 3.6.3.44, 3.6.3.1
   ATP [cytosol] + H2O [cytosol] + 1-Eicosenoylglycerophosphocholine (Delta 11) ,Sn1-Lpc (20:1) [cytosol] -> ADP [cytosol] + H+ [cytosol] + Pi [cytosol] + 1-Eicosenoylglycerophosphocholine (Delta 11) ,Sn1-Lpc (20:1) [extracellular]
   Genes: ABCB4 or ATP8B1 or ATP8B2 or ABCA1 or ATP10A
   Evidence: PMID 9070263, 11355874, 25947375 Closed in the default model.

3845. Transport of 1-Eicosenoylglycerophosphocholine (Delta 11) , Sn1-Lpc (20:1), Vescicular (MAR11667), EC 3.6.3.44, 3.6.3.1
   1-Eicosenoylglycerophosphocholine (Delta 11) ,Sn1-Lpc (20:1) [extracellular] -> 1-Eicosenoylglycerophosphocholine (Delta 11) ,Sn1-Lpc (20:1) [cytosol]
   Evidence: PMID 10856719 Closed in the default model.

3846. Transport of 1-Dihomo-Linolenoylglycerophosphocholine (20:3, Delta 8, 11, 14), Lysopc A C20:3 (MAR11603), EC 3.6.3.44, 3.6.3.1
   ATP [cytosol] + H2O [cytosol] + 1-Dihomo-Linolenoylglycerophosphocholine (20:3, Delta 8, 11, 14), Lysopc A C20:3 [cytosol] -> ADP [cytosol] + H+ [cytosol] + Pi [cytosol] + 1-Dihomo-Linolenoylglycerophosphocholine (20:3, Delta 8, 11, 14), Lysopc A C20:3 [extracellular]
   Genes: ABCB4 or ATP8B1 or ATP8B2 or ABCA1 or ATP10A
   Evidence: PMID 9070263, 11355874, 25947375 Closed in the default model.

3847. Transport of 1-Dihomo-Linolenoylglycerophosphocholine (20:3, Delta 8, 11, 14), Lysopc A C20:3, Vescicular (MAR11668), EC 3.6.3.44, 3.6.3.1
   1-Dihomo-Linolenoylglycerophosphocholine (20:3, Delta 8, 11, 14), Lysopc A C20:3 [extracellular] -> 1-Dihomo-Linolenoylglycerophosphocholine (20:3, Delta 8, 11, 14), Lysopc A C20:3 [cytosol]
   Evidence: PMID 10856719 Closed in the default model.

3848. Transport of 1-Eicosatetraenoylglycerophosphocholine (Delta 8, 11, 14, 17), Sn1-Lpc (20:4) (MAR11604), EC 3.6.3.44, 3.6.3.1
   ATP [cytosol] + H2O [cytosol] + 1-Eicosatetraenoylglycerophosphocholine (Delta 8, 11, 14, 17), Sn1-Lpc (20:4) [cytosol] -> ADP [cytosol] + H+ [cytosol] + Pi [cytosol] + 1-Eicosatetraenoylglycerophosphocholine (Delta 8, 11, 14, 17), Sn1-Lpc (20:4) [extracellular]
   Genes: ABCB4 or ATP8B1 or ATP8B2 or ABCA1 or ATP10A
   Evidence: PMID 9070263, 11355874, 25947375 Closed in the default model.

3849. Transport of 1-Eicosatetraenoylglycerophosphocholine (Delta 8, 11, 14, 17), Sn1-Lpc (20:4), Vescicular (MAR11669), EC 3.6.3.44, 3.6.3.1
   1-Eicosatetraenoylglycerophosphocholine (Delta 8, 11, 14, 17), Sn1-Lpc (20:4) [extracellular] -> 1-Eicosatetraenoylglycerophosphocholine (Delta 8, 11, 14, 17), Sn1-Lpc (20:4) [cytosol]
   Evidence: PMID 10856719 Closed in the default model.

3850. Transport of 1-Eicosapentenoylglycerophosphocholine (Delta 5, 8, 11, 14, 17), Sn1-Lpc (20:5) (MAR11605), EC 3.6.3.44, 3.6.3.1
   ATP [cytosol] + H2O [cytosol] + 1-Eicosapentenoylglycerophosphocholine (Delta 5, 8, 11, 14, 17), Sn1-Lpc (20:5) [cytosol] -> ADP [cytosol] + H+ [cytosol] + Pi [cytosol] + 1-Eicosapentenoylglycerophosphocholine (Delta 5, 8, 11, 14, 17), Sn1-Lpc (20:5) [extracellular]
   Genes: ABCB4 or ATP8B1 or ATP8B2 or ABCA1 or ATP10A
   Evidence: PMID 9070263, 11355874, 25947375 Closed in the default model.

3851. Transport of 1-Eicosapentenoylglycerophosphocholine (Delta 5, 8, 11, 14, 17), Sn1-Lpc (20:5), Vescicular (MAR11670), EC 3.6.3.44, 3.6.3.1
   1-Eicosapentenoylglycerophosphocholine (Delta 5, 8, 11, 14, 17), Sn1-Lpc (20:5) [extracellular] -> 1-Eicosapentenoylglycerophosphocholine (Delta 5, 8, 11, 14, 17), Sn1-Lpc (20:5) [cytosol]
   Evidence: PMID 10856719 Closed in the default model.

3852. Transport of 1-Docosatetraenoylglycerophosphocholine (Delta 7, 10, 13, 16), Sn1-Lpc (22:4) (MAR11606), EC 3.6.3.44, 3.6.3.1
   ATP [cytosol] + H2O [cytosol] + 1-Docosatetraenoylglycerophosphocholine (Delta 7, 10, 13, 16), Sn1-Lpc (22:4) [cytosol] -> ADP [cytosol] + H+ [cytosol] + Pi [cytosol] + 1-Docosatetraenoylglycerophosphocholine (Delta 7, 10, 13, 16), Sn1-Lpc (22:4) [extracellular]
   Genes: ABCB4 or ATP8B1 or ATP8B2 or ABCA1 or ATP10A
   Evidence: PMID 9070263, 11355874, 25947375 Closed in the default model.

3853. Transport of 1-Docosatetraenoylglycerophosphocholine (Delta 7, 10, 13, 16), Sn1-Lpc (22:4), Vescicular (MAR11671), EC 3.6.3.44, 3.6.3.1
   1-Docosatetraenoylglycerophosphocholine (Delta 7, 10, 13, 16), Sn1-Lpc (22:4) [extracellular] -> 1-Docosatetraenoylglycerophosphocholine (Delta 7, 10, 13, 16), Sn1-Lpc (22:4) [cytosol]
   Evidence: PMID 10856719 Closed in the default model.

3854. Transport of 1-Docosapentenoylglycerophosphocholine (Delta 7, 10, 13, 16, 19), Sn1-Lpc (22:5)-W3 (MAR11607), EC 3.6.3.44, 3.6.3.1
   ATP [cytosol] + H2O [cytosol] + 1-Docosapentenoylglycerophosphocholine (Delta 7, 10, 13, 16, 19), Sn1-Lpc (22:5)-W3 [cytosol] -> ADP [cytosol] + H+ [cytosol] + Pi [cytosol] + 1-Docosapentenoylglycerophosphocholine (Delta 7, 10, 13, 16, 19), Sn1-Lpc (22:5)-W3 [extracellular]
   Genes: ABCB4 or ATP8B1 or ATP8B2 or ABCA1 or ATP10A
   Evidence: PMID 9070263, 11355874, 25947375 Closed in the default model.

3855. Transport of 1-Docosapentenoylglycerophosphocholine (Delta 7, 10, 13, 16, 19), Sn1-Lpc (22:5)-W3, Vescicular (MAR11672), EC 3.6.3.44, 3.6.3.1
   1-Docosapentenoylglycerophosphocholine (Delta 7, 10, 13, 16, 19), Sn1-Lpc (22:5)-W3 [extracellular] -> 1-Docosapentenoylglycerophosphocholine (Delta 7, 10, 13, 16, 19), Sn1-Lpc (22:5)-W3 [cytosol]
   Evidence: PMID 10856719 Closed in the default model.

3856. Transport of 1-Docosapentenoylglycerophosphocholine (Delta 4, 7, 10, 13, 16), Sn1-Lpc (22:5)-W6 (MAR11608), EC 3.6.3.44, 3.6.3.1
   ATP [cytosol] + H2O [cytosol] + 1-Docosapentenoylglycerophosphocholine (Delta 4, 7, 10, 13, 16), Sn1-Lpc (22:5)-W6 [cytosol] -> ADP [cytosol] + H+ [cytosol] + Pi [cytosol] + 1-Docosapentenoylglycerophosphocholine (Delta 4, 7, 10, 13, 16), Sn1-Lpc (22:5)-W6 [extracellular]
   Genes: ABCB4 or ATP8B1 or ATP8B2 or ABCA1 or ATP10A
   Evidence: PMID 9070263, 11355874, 25947375 Closed in the default model.

3857. Transport of 1-Docosapentenoylglycerophosphocholine (Delta 4, 7, 10, 13, 16), Sn1-Lpc (22:5)-W6, Vescicular (MAR11673), EC 3.6.3.44, 3.6.3.1
   1-Docosapentenoylglycerophosphocholine (Delta 4, 7, 10, 13, 16), Sn1-Lpc (22:5)-W6 [extracellular] -> 1-Docosapentenoylglycerophosphocholine (Delta 4, 7, 10, 13, 16), Sn1-Lpc (22:5)-W6 [cytosol]
   Evidence: PMID 10856719 Closed in the default model.

3858. Transport of 1-Lignocericylglycerophosphocholine (24:0), Lysopc A C24 (MAR11609), EC 3.6.3.44, 3.6.3.1
   ATP [cytosol] + H2O [cytosol] + 1-Lignocericylglycerophosphocholine (24:0), Lysopc A C24 [cytosol] -> ADP [cytosol] + H+ [cytosol] + Pi [cytosol] + 1-Lignocericylglycerophosphocholine (24:0), Lysopc A C24 [extracellular]
   Genes: ABCB4 or ATP8B1 or ATP8B2 or ABCA1 or ATP10A
   Evidence: PMID 9070263, 11355874, 25947375 Closed in the default model.

3859. Transport of 1-Lignocericylglycerophosphocholine (24:0), Lysopc A C24, Vescicular (MAR11675), EC 3.6.3.44, 3.6.3.1
   1-Lignocericylglycerophosphocholine (24:0), Lysopc A C24 [extracellular] -> 1-Lignocericylglycerophosphocholine (24:0), Lysopc A C24 [cytosol]
   Evidence: PMID 10856719 Closed in the default model.

3860. Transport of 1-Oleoylglycerophosphocholine (Delta 9) (MAR11610), EC 3.6.3.44, 3.6.3.1
   ATP [cytosol] + H2O [cytosol] + 1-Oleoylglycerophosphocholine (Delta 9) [cytosol] -> ADP [cytosol] + H+ [cytosol] + Pi [cytosol] + 1-Oleoylglycerophosphocholine (Delta 9) [extracellular]
   Genes: ABCB4 or ATP8B1 or ATP8B2 or ABCA1 or ATP10A
   Evidence: PMID 9070263, 11355874, 25947375 Closed in the default model.

3861. Transport of 1-Oleoylglycerophosphocholine (Delta 9), Vescicular (MAR11676), EC 3.6.3.44, 3.6.3.1
   1-Oleoylglycerophosphocholine (Delta 9) [extracellular] -> 1-Oleoylglycerophosphocholine (Delta 9) [cytosol]
   Evidence: PMID 10856719 Closed in the default model.

3862. Transport of 1-Palmitoleoylglycerophosphocholine (Delta 9) (MAR11611), EC 3.6.3.44, 3.6.3.1
   ATP [cytosol] + H2O [cytosol] + 1-Palmitoleoylglycerophosphocholine (Delta 9) [cytosol] -> ADP [cytosol] + H+ [cytosol] + Pi [cytosol] + 1-Palmitoleoylglycerophosphocholine (Delta 9) [extracellular]
   Genes: ABCB4 or ATP8B1 or ATP8B2 or ABCA1 or ATP10A
   Evidence: PMID 9070263, 11355874, 25947375 Closed in the default model.

3863. Transport of 1-Palmitoleoylglycerophosphocholine (Delta 9), Vescicular (MAR11678), EC 3.6.3.44, 3.6.3.1
   1-Palmitoleoylglycerophosphocholine (Delta 9) [extracellular] -> 1-Palmitoleoylglycerophosphocholine (Delta 9) [cytosol]
   Evidence: PMID 10856719 Closed in the default model.

3864. Transport of 1-Stearoylglycerophosphocholine (MAR11612), EC 3.6.3.44, 3.6.3.1
   ATP [cytosol] + H2O [cytosol] + 1-Stearoylglycerophosphocholine [cytosol] -> ADP [cytosol] + H+ [cytosol] + Pi [cytosol] + 1-Stearoylglycerophosphocholine [extracellular]
   Genes: ABCB4 or ATP8B1 or ATP8B2 or ABCA1 or ATP10A
   Evidence: PMID 9070263, 11355874, 25947375 Closed in the default model.

3865. Transport of 1-Stearoylglycerophosphocholine, Vescicular (MAR11679), EC 3.6.3.44, 3.6.3.1
   1-Stearoylglycerophosphocholine [extracellular] -> 1-Stearoylglycerophosphocholine [cytosol]
   Evidence: PMID 10856719 Closed in the default model.

3866. Transport of 1-Didecanoylglycerophosphoethanolamine (C12:0 Pe) (MAR11613), EC 3.6.3.1
   ATP [cytosol] + H2O [cytosol] + 1-Didecanoylglycerophosphoethanolamine (C12:0 Pe) [cytosol] -> ADP [cytosol] + H+ [cytosol] + Pi [cytosol] + 1-Didecanoylglycerophosphoethanolamine (C12:0 Pe) [extracellular]
   Genes: ATP11A or ATP11C
   Evidence: PMID 25947375 Closed in the default model.

3867. Transport of 1-Didecanoylglycerophosphoethanolamine (C12:0 Pe), Vescicular (MAR11680), EC 3.6.3.44, 3.6.3.1
   1-Didecanoylglycerophosphoethanolamine (C12:0 Pe) [extracellular] -> 1-Didecanoylglycerophosphoethanolamine (C12:0 Pe) [cytosol]
   Evidence: PMID 10856719 Closed in the default model.

3868. Transport of 1-Tridecanoylglycerophosphoethanolamine (C13:0 Pe) (MAR11614), EC 3.6.3.1
   ATP [cytosol] + H2O [cytosol] + 1-Tridecanoylglycerophosphoethanolamine (C13:0 Pe) [cytosol] -> ADP [cytosol] + H+ [cytosol] + Pi [cytosol] + 1-Tridecanoylglycerophosphoethanolamine (C13:0 Pe) [extracellular]
   Genes: ATP11A or ATP11C
   Evidence: PMID 25947375 Closed in the default model.

3869. Transport of 1-Tridecanoylglycerophosphoethanolamine (C13:0 Pe), Vescicular (MAR11681), EC 3.6.3.44, 3.6.3.1
   1-Tridecanoylglycerophosphoethanolamine (C13:0 Pe) [extracellular] -> 1-Tridecanoylglycerophosphoethanolamine (C13:0 Pe) [cytosol]
   Evidence: PMID 10856719 Closed in the default model.

3870. Transport of 1-Myristoylglycerophosphoethanolamine (C14:0 Pe) (MAR11615), EC 3.6.3.1
   ATP [cytosol] + H2O [cytosol] + 1-Myristoylglycerophosphoethanolamine (C14:0 Pe) [cytosol] -> ADP [cytosol] + H+ [cytosol] + Pi [cytosol] + 1-Myristoylglycerophosphoethanolamine (C14:0 Pe) [extracellular]
   Genes: ATP11A or ATP11C
   Evidence: PMID 25947375 Closed in the default model.

3871. Transport of 1-Myristoylglycerophosphoethanolamine (C14:0 Pe), Vescicular (MAR11682), EC 3.6.3.44, 3.6.3.1
   1-Myristoylglycerophosphoethanolamine (C14:0 Pe) [extracellular] -> 1-Myristoylglycerophosphoethanolamine (C14:0 Pe) [cytosol]
   Evidence: PMID 10856719 Closed in the default model.

3872. Transport of 1-Pentadecanoylglycerophosphoethanolamine (C15:0 Pe) (MAR11616), EC 3.6.3.1
   ATP [cytosol] + H2O [cytosol] + 1-Pentadecanoylglycerophosphoethanolamine (C15:0 Pe) [cytosol] -> ADP [cytosol] + H+ [cytosol] + Pi [cytosol] + 1-Pentadecanoylglycerophosphoethanolamine (C15:0 Pe) [extracellular]
   Genes: ATP11A or ATP11C
   Evidence: PMID 25947375 Closed in the default model.

3873. Transport of 1-Pentadecanoylglycerophosphoethanolamine (C15:0 Pe), Vescicular (MAR11683), EC 3.6.3.44, 3.6.3.1
   1-Pentadecanoylglycerophosphoethanolamine (C15:0 Pe) [extracellular] -> 1-Pentadecanoylglycerophosphoethanolamine (C15:0 Pe) [cytosol]
   Evidence: PMID 10856719 Closed in the default model.

3874. Transport of 1-Hexadecenoylglycerophosphoethanolamine (C16:1 Pe, Delta 9) (MAR11617), EC 3.6.3.1
   ATP [cytosol] + H2O [cytosol] + 1-Hexadecenoylglycerophosphoethanolamine (C16:1 Pe, Delta 9) [cytosol] -> ADP [cytosol] + H+ [cytosol] + Pi [cytosol] + 1-Hexadecenoylglycerophosphoethanolamine (C16:1 Pe, Delta 9) [extracellular]
   Genes: ATP11A or ATP11C
   Evidence: PMID 25947375 Closed in the default model.

3875. Transport of 1-Hexadecenoylglycerophosphoethanolamine (C16:1 Pe, Delta 9), Vescicular (MAR11684), EC 3.6.3.44, 3.6.3.1
   1-Hexadecenoylglycerophosphoethanolamine (C16:1 Pe, Delta 9) [extracellular] -> 1-Hexadecenoylglycerophosphoethanolamine (C16:1 Pe, Delta 9) [cytosol]
   Evidence: PMID 10856719 Closed in the default model.

3876. Transport of 1-Heptadecanoylglycerophosphoethanolamine (C17:0 Pe) (MAR11618), EC 3.6.3.1
   ATP [cytosol] + H2O [cytosol] + 1-Heptadecanoylglycerophosphoethanolamine (C17:0 Pe) [cytosol] -> ADP [cytosol] + H+ [cytosol] + Pi [cytosol] + 1-Heptadecanoylglycerophosphoethanolamine (C17:0 Pe) [extracellular]
   Genes: ATP11A or ATP11C
   Evidence: PMID 25947375 Closed in the default model.

3877. Transport of 1-Heptadecanoylglycerophosphoethanolamine (C17:0 Pe), Vescicular (MAR11685), EC 3.6.3.44, 3.6.3.1
   1-Heptadecanoylglycerophosphoethanolamine (C17:0 Pe) [extracellular] -> 1-Heptadecanoylglycerophosphoethanolamine (C17:0 Pe) [cytosol]
   Evidence: PMID 10856719 Closed in the default model.

3878. 1-Eicosatrienoylglycerophosphoethanolamine (Delta 11, 14, 17), Lpe (20:3) (MAR11619), EC 3.6.3.1
   ATP [cytosol] + H2O [cytosol] + 1-Eicosatrienoylglycerophosphoethanolamine (Delta 11, 14, 17), Lpe (20:3) [cytosol] -> ADP [cytosol] + H+ [cytosol] + Pi [cytosol] + 1-Eicosatrienoylglycerophosphoethanolamine (Delta 11, 14, 17), Lpe (20:3) [extracellular]
   Genes: ATP11A or ATP11C
   Evidence: PMID 25947375 Closed in the default model.

3879. 1-Eicosatrienoylglycerophosphoethanolamine (Delta 11, 14, 17), Lpe (20:3), Vescicular (MAR11686), EC 3.6.3.44, 3.6.3.1
   1-Eicosatrienoylglycerophosphoethanolamine (Delta 11, 14, 17), Lpe (20:3) [extracellular] -> 1-Eicosatrienoylglycerophosphoethanolamine (Delta 11, 14, 17), Lpe (20:3) [cytosol]
   Evidence: PMID 10856719 Closed in the default model.

3880. Transport of 1-Docosahexenoylglyceroethanolamine (Delta 4, 7, 10, 13, 16, 19), Lpe (22:6) (MAR11620), EC 3.6.3.1
   ATP [cytosol] + H2O [cytosol] + 1-Docosahexenoylglyceroethanolamine (Delta 4, 7, 10, 13, 16, 19), Lpe (22:6) [cytosol] -> ADP [cytosol] + H+ [cytosol] + Pi [cytosol] + 1-Docosahexenoylglyceroethanolamine (Delta 4, 7, 10, 13, 16, 19), Lpe (22:6) [extracellular]
   Genes: ATP11A or ATP11C
   Evidence: PMID 25947375 Closed in the default model.

3881. Transport of 1-Docosahexenoylglyceroethanolamine (Delta 4, 7, 10, 13, 16, 19), Lpe (22:6), Vescicular (MAR11687), EC 3.6.3.44, 3.6.3.1
   1-Docosahexenoylglyceroethanolamine (Delta 4, 7, 10, 13, 16, 19), Lpe (22:6) [extracellular] -> 1-Docosahexenoylglyceroethanolamine (Delta 4, 7, 10, 13, 16, 19), Lpe (22:6) [cytosol]
   Evidence: PMID 10856719 Closed in the default model.

3882. Transport of 2-Linoleoylglycerophosphoethanolamine (MAR11621), EC 3.6.3.1
   ATP [cytosol] + H2O [cytosol] + 2-Linoleoylglycerophosphoethanolamine [cytosol] -> ADP [cytosol] + H+ [cytosol] + Pi [cytosol] + 2-Linoleoylglycerophosphoethanolamine [extracellular]
   Genes: ATP11A or ATP11C
   Evidence: PMID 25947375 Closed in the default model.

3883. Transport of 2-Linoleoylglycerophosphoethanolamine, Vescicular (MAR11688), EC 3.6.3.44, 3.6.3.1
   2-Linoleoylglycerophosphoethanolamine [extracellular] -> 2-Linoleoylglycerophosphoethanolamine [cytosol]
   Evidence: PMID 10856719 Closed in the default model.

3884. Transport of 1-Arachidonoyl-Sn-Glycero-3-Phosphoethanolamine (MAR11622), EC 3.6.3.1
   ATP [cytosol] + H2O [cytosol] + 1-Arachidonoyl-Sn-Glycero-3-Phosphoethanolamine [cytosol] -> ADP [cytosol] + H+ [cytosol] + Pi [cytosol] + 1-Arachidonoyl-Sn-Glycero-3-Phosphoethanolamine [extracellular]
   Genes: ATP11A or ATP11C
   Evidence: PMID 25947375 Closed in the default model.

3885. Transport of 1-Arachidonoyl-Sn-Glycero-3-Phosphoethanolamine, Vescicular (MAR11689), EC 3.6.3.44, 3.6.3.1
   1-Arachidonoyl-Sn-Glycero-3-Phosphoethanolamine [extracellular] -> 1-Arachidonoyl-Sn-Glycero-3-Phosphoethanolamine [cytosol]
   Evidence: PMID 10856719 Closed in the default model.

3886. Transport of 1-Dihomo-Linolenoylglycerophosphoethanolamine (20:3, Delta 8, 11, 14) (MAR11623), EC 3.6.3.1
   ATP [cytosol] + H2O [cytosol] + 1-Dihomo-Linolenoylglycerophosphoethanolamine (20:3, Delta 8, 11, 14) [cytosol] -> ADP [cytosol] + H+ [cytosol] + Pi [cytosol] + 1-Dihomo-Linolenoylglycerophosphoethanolamine (20:3, Delta 8, 11, 14) [extracellular]
   Genes: ATP11A or ATP11C
   Evidence: PMID 25947375 Closed in the default model.

3887. Transport of 1-Dihomo-Linolenoylglycerophosphoethanolamine (20:3, Delta 8, 11, 14), Vescicular (MAR11690), EC 3.6.3.44, 3.6.3.1
   1-Dihomo-Linolenoylglycerophosphoethanolamine (20:3, Delta 8, 11, 14) [extracellular] -> 1-Dihomo-Linolenoylglycerophosphoethanolamine (20:3, Delta 8, 11, 14) [cytosol]
   Evidence: PMID 10856719 Closed in the default model.

3888. Transport of 1-Linoleoylglycerophosphoethanolamine (Delta 9, 12) (MAR11624), EC 3.6.3.1
   ATP [cytosol] + H2O [cytosol] + 1-Linoleoylglycerophosphoethanolamine (Delta 9,12) [cytosol] -> ADP [cytosol] + H+ [cytosol] + Pi [cytosol] + 1-Linoleoylglycerophosphoethanolamine (Delta 9,12) [extracellular]
   Genes: ATP11A or ATP11C
   Evidence: PMID 25947375 Closed in the default model.

3889. Transport of 1-Linoleoylglycerophosphoethanolamine (Delta 9, 12), Vescicular (MAR11691), EC 3.6.3.44, 3.6.3.1
   1-Linoleoylglycerophosphoethanolamine (Delta 9,12) [extracellular] -> 1-Linoleoylglycerophosphoethanolamine (Delta 9,12) [cytosol]
   Evidence: PMID 10856719 Closed in the default model.

3890. Transport of 1-Palmitoylglycerophosphoethanolamine (MAR11625), EC 3.6.3.1
   ATP [cytosol] + H2O [cytosol] + 1-Palmitoylglycerophosphoethanolamine [cytosol] -> ADP [cytosol] + H+ [cytosol] + Pi [cytosol] + 1-Palmitoylglycerophosphoethanolamine [extracellular]
   Genes: ATP11A or ATP11C
   Evidence: PMID 25947375 Closed in the default model.

3891. Transport of 1-Palmitoylglycerophosphoethanolamine, Vescicular (MAR11693), EC 3.6.3.1
   1-Palmitoylglycerophosphoethanolamine [extracellular] -> 1-Palmitoylglycerophosphoethanolamine [cytosol]
   Evidence: PMID 10856719 Closed in the default model.

3892. Transport of 1-Oleoylglycerophosphoethanolamine (Delta 9) (MAR11626), EC 3.6.3.1
   ATP [cytosol] + H2O [cytosol] + 1-Oleoylglycerophosphoethanolamine (Delta 9) [cytosol] -> ADP [cytosol] + H+ [cytosol] + Pi [cytosol] + 1-Oleoylglycerophosphoethanolamine (Delta 9) [extracellular]
   Genes: ATP11A or ATP11C
   Evidence: PMID 25947375 Closed in the default model.

3893. Transport of 1-Oleoylglycerophosphoethanolamine (Delta 9), Vescicular (MAR11692), EC 3.6.3.1
   1-Oleoylglycerophosphoethanolamine (Delta 9) [extracellular] -> 1-Oleoylglycerophosphoethanolamine (Delta 9) [cytosol]
   Evidence: PMID 10856719 Closed in the default model.

3894. Transport of 1-Palmitoylglycerophosphocholine (MAR11627), EC 3.6.3.44, 3.6.3.1
   ATP [cytosol] + H2O [cytosol] + 1-Palmitoylglycerophosphocholine [cytosol] -> ADP [cytosol] + H+ [cytosol] + Pi [cytosol] + 1-Palmitoylglycerophosphocholine [extracellular]
   Genes: ABCB4 or ATP8B1 or ATP8B2 or ABCA1 or ATP10A
   Evidence: PMID 9070263, 11355874, 25947375 Closed in the default model.

3895. Transport of 1-Palmitoylglycerophosphocholine, Vescicular (MAR11677), EC 3.6.3.44, 3.6.3.1
   1-Palmitoylglycerophosphocholine [extracellular] -> 1-Palmitoylglycerophosphocholine [cytosol]
   Evidence: PMID 10856719 Closed in the default model.

3896. Transport of 1-Stearoylglycerophosphoethanolamine (MAR11628), EC 3.6.3.1
   ATP [cytosol] + H2O [cytosol] + 1-Stearoylglycerophosphoethanolamine [cytosol] -> ADP [cytosol] + H+ [cytosol] + Pi [cytosol] + 1-Stearoylglycerophosphoethanolamine [extracellular]
   Genes: ATP11A or ATP11C
   Evidence: PMID 25947375 Closed in the default model.

3897. Transport of 1-Stearoylglycerophosphoethanolamine, Vescicular (MAR11694), EC 3.6.3.1
   1-Stearoylglycerophosphoethanolamine [extracellular] -> 1-Stearoylglycerophosphoethanolamine [cytosol]
   Evidence: PMID 10856719 Closed in the default model.

3898. Transport of Sphingomyelin (D18:0/24:1) (MAR11630)
   Sm (D18:0/24:1), Sphingomyelin [cytosol] -> Sm (D18:0/24:1), Sphingomyelin [extracellular] Closed in the default model.

3899. Transport of Sphingomyelin (D18:0/24:1) Vescicular Transport (MAR11697), EC 3.6.3.1
   Sm (D18:0/24:1), Sphingomyelin [extracellular] -> Sm (D18:0/24:1), Sphingomyelin [cytosol]
   Evidence: PMID 11581500, 10856719 Closed in the default model.

3900. Transport of Sphingomyelin (D18:0/24:1), Active Transport (MAR11696), EC 3.6.3.44
   ATP [cytosol] + H2O [cytosol] + Sm (D18:0/24:1), Sphingomyelin [cytosol] -> ADP [cytosol] + H+ [cytosol] + Pi [cytosol] + Sm (D18:0/24:1), Sphingomyelin [extracellular]
   Genes: ABCB1 or ABCC1 Closed in the default model.

3901. Transport of Sphingomyelin (D18:1/14:0) (MAR11631)
   Sm (D18:1/14:0), Sphingomyelin [cytosol] -> Sm (D18:1/14:0), Sphingomyelin [extracellular] Closed in the default model.

3902. Transport of Sphingomyelin (D18:1/14:0), Vescicular Transport (MAR11699), EC 3.6.3.1
   Sm (D18:1/14:0), Sphingomyelin [extracellular] -> Sm (D18:1/14:0), Sphingomyelin [cytosol]
   Evidence: PMID 11581500, 10856719 Closed in the default model.

3903. Transport of Sphingomyelin (D18:1/14:0), Active Transport (MAR11698), EC 3.6.3.44
   ATP [cytosol] + H2O [cytosol] + Sm (D18:1/14:0), Sphingomyelin [cytosol] -> ADP [cytosol] + H+ [cytosol] + Pi [cytosol] + Sm (D18:1/14:0), Sphingomyelin [extracellular]
   Genes: ABCB1 or ABCC1 Closed in the default model.

3904. Transport of Sphingomyelin (D18:1/15:0) (MAR11632)
   Sm (D18:1/15:0), Sphingomyelin [cytosol] -> Sm (D18:1/15:0), Sphingomyelin [extracellular] Closed in the default model.

3905. Transport of Sphingomyelin (D18:1/15:0), Vescicular Transport (MAR11701), EC 3.6.3.1
   Sm (D18:1/15:0), Sphingomyelin [extracellular] -> Sm (D18:1/15:0), Sphingomyelin [cytosol]
   Evidence: PMID 11581500, 10856719 Closed in the default model.

3906. Transport of Sphingomyelin (D18:1/15:0), Active Transport (MAR11700), EC 3.6.3.44
   ATP [cytosol] + H2O [cytosol] + Sm (D18:1/15:0), Sphingomyelin [cytosol] -> ADP [cytosol] + H+ [cytosol] + Pi [cytosol] + Sm (D18:1/15:0), Sphingomyelin [extracellular]
   Genes: ABCB1 or ABCC1 Closed in the default model.

3907. Transport of Sphingomyelin (D18:1/16:0) (MAR11633)
   Sm (D18:1/16:0), Sphingomyelin [cytosol] -> Sm (D18:1/16:0), Sphingomyelin [extracellular] Closed in the default model.

3908. Transport of Sphingomyelin (D18:1/16:0), Vescicular Transport (MAR11703), EC 3.6.3.1
   Sm (D18:1/16:0), Sphingomyelin [extracellular] -> Sm (D18:1/16:0), Sphingomyelin [cytosol]
   Evidence: PMID 11581500, 10856719 Closed in the default model.

3909. Transport of Sphingomyelin (D18:1/16:0), Active Transport (MAR11702), EC 3.6.3.44
   ATP [cytosol] + H2O [cytosol] + Sm (D18:1/16:0), Sphingomyelin [cytosol] -> ADP [cytosol] + H+ [cytosol] + Pi [cytosol] + Sm (D18:1/16:0), Sphingomyelin [extracellular]
   Genes: ABCB1 or ABCC1 Closed in the default model.